One subsystem of iGC535_Chlorobenzene (abzuniga22/gem3), a genome-scale metabolic model of Nitrosomonas europaea: 8 reactions and 8 genes.

1. D-alanine-D-alanine ligase (reversible), EC 6.3.2.4
   2 D-Alanine + ATP <=> ADP + D-Alanyl-D-alanine + H+ + Phosphate  (cytosol)
   Genes: ALW85_RS05185

2. UDP-N-acetylmuramoyl-L-alanyl-D-glutamyl-meso-2,6-diaminopimeloyl-D-alanyl-D-alanine synthetase, EC 6.3.2.10
   D-Alanyl-D-alanine + ATP + UDP-N-acetylmuramoyl-L-alanyl-D-gamma-glutamyl-meso-2,6-diaminopimelate => ADP + H+ + Phosphate + UDP-N-acetylmuramoyl-L-alanyl-D-glutamyl-meso-2,6-diaminopimeloyl-D-alanyl-D-alanine  (cytosol)
   Genes: ALW85_RS05150

3. UDP-N-acetylglucosamine 1-carboxyvinyltransferase, EC 2.5.1.7
   Phosphoenolpyruvate + UDP-N-acetyl-D-glucosamine => Phosphate + UDP-N-acetyl-3-O-(1-carboxyvinyl)-D-glucosamine  (cytosol)
   Genes: ALW85_RS09650

4. UDP-N-acetylenolpyruvoylglucosamine reductase, EC 1.3.1.98
   H+ + Nicotinamide adenine dinucleotide phosphate - reduced + UDP-N-acetyl-3-O-(1-carboxyvinyl)-D-glucosamine => Nicotinamide adenine dinucleotide phosphate + UDP-N-acetylmuramate  (cytosol)
   Genes: ALW85_RS05180

5. UDP-N-acetylmuramoyl-L-alanine synthetase, EC 6.3.2.8
   L-Alanine + ATP + UDP-N-acetylmuramate => ADP + H+ + Phosphate + UDP-N-acetylmuramoyl-L-alanine  (cytosol)
   Genes: ALW85_RS05175

6. UDP-N-acetylmuramoyl-L-alanyl-D-glutamate synthetase, EC 6.3.2.9
   ATP + D-Glutamate + UDP-N-acetylmuramoyl-L-alanine => ADP + H+ + Phosphate + UDP-N-acetylmuramoyl-L-alanyl-D-glutamate  (cytosol)
   Genes: ALW85_RS05160

7. UDP-N-acetylmuramoyl-L-alanyl-D-glutamyl-meso-2,6-diaminopimelate synthetase, EC 6.3.2.13
   Meso-2,6-Diaminoheptanedioate + ATP + UDP-N-acetylmuramoyl-L-alanyl-D-glutamate => ADP + H+ + Phosphate + UDP-N-acetylmuramoyl-L-alanyl-D-gamma-glutamyl-meso-2,6-diaminopimelate  (cytosol)
   Genes: ALW85_RS05145

8. Undecaprenyl-diphosphatase
   H2O + Undecaprenyl diphosphate => H+ + Phosphate + Undecaprenyl phosphate  (cytosol)
   Genes: ALW85_RS00215

Subsystem: Peptidoglycan Biosynthesis